A KEGG organism pathway
Organism: Chlamydia muridarum Nigg3 clone G0.1.1 (Prokaryotes > Bacteria > Chlamydiota > Chlamydia)
Derived from the reference map by orthology, which does not show that the pathway is active here.
Only part of this genome's gene assignments is listed here.

Reactions
- L-Selenocysteine => L-Alanine + Hydrogen selenide. L-Selenocysteine + Reduced acceptor <=> Hydrogen selenide + L-Alanine + Acceptor (R03599, EC 4.4.1.16). Catalysed by cysteine desulfurase / selenocysteine lyase: NC80_00310.
- L-Selenomethionine => Selenomethionyl-tRNA(Met). ATP + L-Selenomethionine + tRNA(Met) <=> AMP + Diphosphate + Selenomethionyl-tRNA(Met) (R04773, EC 6.1.1.10). Catalysed by methionyl-tRNA synthetase: NC80_01500.
- Selenite => Hydrogen selenide. Hydrogen selenide + 3 NADP+ + 3 H2O <=> Selenite + 3 NADPH + 5 H+ (R03596, EC 1.8.1.9). Catalysed by thioredoxin reductase (NADPH): NC80_01845.
- Methylselenic acid => Methaneselenol. 2 NADPH + 2 H+ + Methylselenic acid <=> 2 NADP+ + 2 H2O + Methaneselenol (R09372, EC 1.8.1.9). Catalysed by thioredoxin reductase (NADPH): NC80_01845.

The pathway described above: Selenocompound metabolism - Chlamydia muridarum Nigg3 clone G0.1.1
KEGG pathway cmm00450
Class: Metabolism > Metabolism of other amino acids
